Oscillatoria-nigro-viridis (paromita98/RECONSTRUCTION-OF-GENOME-SCALE-METABOLIC-MODEL): oleate biosynthesis I (plants)
Organism: an organism or community that the file does not name
39 reactions and 3 genes.

1. Butanoate:CoA ligase (AMP-forming), EC 6.2.1.3
   ATP + CoA + Butyrate → PPi + H+ + AMP + Butyryl-CoA  (cytosol)
   KEGG R01176; MetaNetX MNXR106852

2. Palmitate:CoA ligase (AMP-forming), EC 6.2.1.3
   ATP + CoA + Palmitate → PPi + H+ + AMP + Palmitoyl-CoA  (cytosol)
   KEGG R01280; MetaNetX MNXR99153

3. FACOAL140(ISO), EC 6.2.1.3
   ATP + CoA + fa1 → PPi + AMP + fa1coa  (cytosol)

4. FACOAL150(anteiso), EC 6.2.1.3
   ATP + CoA + fa4 → PPi + AMP + fa4coa  (cytosol)

5. FACOAL150(ISO), EC 6.2.1.3
   ATP + CoA + fa3 → PPi + AMP + fa3coa  (cytosol)

6. FACOAL160(ISO), EC 6.2.1.3
   ATP + CoA + fa6 → PPi + AMP + fa6coa  (cytosol)

7. FACOAL170(anteiso), EC 6.2.1.3
   ATP + CoA + fa12 → PPi + AMP + fa12coa  (cytosol)

8. FACOAL170(ISO), EC 6.2.1.3
   ATP + CoA + fa11 → PPi + AMP + fa11coa  (cytosol)

9. Dodecanoyl-[acyl-carrier-protein] hydrolase, EC 3.1.2.21
   H2O + Dodecanoyl-ACP → H+ + ACP + ddca  (cytosol)
   Genes: NC_019729_1_3265960_3268197 or NC_019729_1_4676274_4674046 or NC_019763_1_259536_257080
   KEGG R04014; MetaNetX MNXR108591

10. acyl-coenzyme A ligase, EC 6.2.1.3
   ATP + CoA + ddca → PPi + H+ + AMP + Lauroyl-CoA  (cytosol)
   MetaNetX MNXR120051

11. fatty-acyl-ACP hydrolase, EC 3.1.2.14
   H2O + Decanoyl-ACP → H+ + ACP + Decanoate  (cytosol)
   KEGG R08158; MetaNetX MNXR111735

12. fatty-acid--CoA ligase (decanoate), peroxisomal, EC 6.2.1.3
   ATP + CoA + Decanoate → PPi + H+ + AMP + Decanoyl-CoA  (cytosol)
   MetaNetX MNXR118203

13. fatty-acyl-ACP hydrolase, EC 3.1.2.14
   H2O + Myristoyl-ACP → H+ + ACP + Myristic acid  (cytosol)
   KEGG R08159; MetaNetX MNXR111736

14. acyl-coenzyme A ligase, EC 6.2.1.3
   ATP + CoA + Myristic acid → PPi + H+ + AMP + Myristoyl-CoA  (cytosol)

15. fatty-acyl-ACP hydrolase, EC 3.1.2.14
   H2O + Octanoyl-ACP → H+ + ACP + octanoate  (cytosol)
   KEGG R08157; MetaNetX MNXR111734

16. octanoyl-CoA ligase, EC 6.2.1.3
   ATP + CoA + octanoate → PPi + H+ + AMP + Octanoyl-CoA  (cytosol)
   MetaNetX MNXR99205

17. fatty-acid-CoA ligase (decanoate transport via vectoral Co-A coupling), EC 6.2.1.3
   ATP [cytosol] + CoA [cytosol] + H+ [extracellular space] + Decanoate [extracellular space] → PPi [cytosol] + 2 H+ [cytosol] + AMP [cytosol] + Decanoyl-CoA [cytosol]

18. fatty-acid-CoA ligase (dodecanoate transport via vectoral Co-A coupling), EC 6.2.1.3
   ATP [cytosol] + CoA [cytosol] + H+ [extracellular space] + ddca [extracellular space] → PPi [cytosol] + 2 H+ [cytosol] + AMP [cytosol] + Lauroyl-CoA [cytosol]

19. fatty-acid-CoA ligase (tetradecanoate transport via vectoral Co-A coupling), EC 6.2.1.3
   ATP [cytosol] + CoA [cytosol] + H+ [extracellular space] + Myristic acid [extracellular space] → PPi [cytosol] + 2 H+ [cytosol] + AMP [cytosol] + Myristoyl-CoA [cytosol]

20. fatty-acid-CoA ligase (tetradecenoate transport via vectoral Co-A coupling), EC 6.2.1.3
   ATP [cytosol] + CoA [cytosol] + H+ [extracellular space] + tetradecenoate [extracellular space] → PPi [cytosol] + H+ [cytosol] + AMP [cytosol] + Tetradecenoyl-CoA [cytosol]

21. fatty-acid-CoA ligase (hexadecanoate transport via vectoral Co-A coupling), EC 6.2.1.3
   ATP [cytosol] + CoA [cytosol] + H+ [extracellular space] + Palmitate [extracellular space] → PPi [cytosol] + 2 H+ [cytosol] + AMP [cytosol] + Palmitoyl-CoA [cytosol]

22. fatty-acid-CoA ligase (hexadecenoate transport via vectoral Co-A coupling), EC 6.2.1.3
   ATP [cytosol] + CoA [cytosol] + H+ [extracellular space] + hexadecenoate [extracellular space] → PPi [cytosol] + H+ [cytosol] + AMP [cytosol] + Hexadecenoyl-CoA [cytosol]

23. fatty-acid-CoA ligase (octadecanoate transport via vectoral Co-A coupling), EC 6.2.1.3
   ATP [cytosol] + CoA [cytosol] + H+ [extracellular space] + ocdca [extracellular space] → PPi [cytosol] + 2 H+ [cytosol] + AMP [cytosol] + strcoa [cytosol]

24. fatty-acid-CoA ligase (octadecenoate transport via vectoral Co-A coupling), EC 6.2.1.3
   ATP [cytosol] + CoA [cytosol] + H+ [extracellular space] + octadecenoate [extracellular space] → PPi [cytosol] + H+ [cytosol] + AMP [cytosol] + Octadecenoyl-CoA [cytosol]

25. fatty-acid-CoA ligase (hexanoate transport via vectoral Co-A coupling), EC 6.2.1.3
   ATP [cytosol] + CoA [cytosol] + H+ [extracellular space] + Hexanoate [extracellular space] → PPi [cytosol] + 2 H+ [cytosol] + AMP [cytosol] + Hexanoyl-CoA [cytosol]

26. fatty-acid-CoA ligase (octanoate transport via vectoral Co-A coupling), EC 6.2.1.3
   ATP [cytosol] + CoA [cytosol] + H+ [extracellular space] + octanoate [extracellular space] → PPi [cytosol] + 2 H+ [cytosol] + AMP [cytosol] + Octanoyl-CoA [cytosol]

27. fatty-acid--CoA ligase (octadecynoate), EC 6.2.1.3
   ATP + CoA + octadecynoate → PPi + AMP + Octadecynoyl-CoA  (cytosol)

28. fatty-acyl-ACP hydrolase, EC 3.1.2.14
   H2O + Octadecanoyl-ACP → H+ + ACP + ocdca  (cytosol)

29. acyl-coenzyme A ligase, EC 6.2.1.3
   ATP + CoA + ocdca → PPi + H+ + AMP + strcoa  (cytosol)
   MetaNetX MNXR99164

30. fatty-acid--CoA ligase (Iso-C16:1), EC 6.2.1.3
   ATP + CoA + Fatty acid (Iso-C16:1) ⇌ PPi + H+ + AMP + Iso-C16:1 CoA  (cytosol)

31. fatty-acid--CoA ligase (anteiso-C17:1), EC 6.2.1.3
   ATP + CoA + Fatty acid (Anteiso-C17:1) ⇌ PPi + H+ + AMP + Anteiso-C17:1 CoA  (cytosol)

32. fatty-acid--CoA ligase (Iso-C17:1), EC 6.2.1.3
   ATP + CoA + Fatty acid (Iso-C17:1) ⇌ PPi + H+ + AMP + Iso-C17:1 CoA  (cytosol)

33. fatty-acid--CoA ligase (Iso-C14:0), EC 6.2.1.3
   ATP + CoA + fa1 → PPi + AMP + Iso-C14:0 CoA  (cytosol)

34. fatty-acid--CoA ligase (anteiso-C15:0), EC 6.2.1.3
   ATP + CoA + fa4 → PPi + AMP + Anteiso-C15:0 CoA  (cytosol)

35. fatty-acid--CoA ligase (Iso-C15:0), EC 6.2.1.3
   ATP + CoA + fa3 → PPi + AMP + Iso-C15:0 CoA  (cytosol)

36. fatty-acid--CoA ligase (Iso-C16:0), EC 6.2.1.3
   ATP + CoA + fa6 → PPi + AMP + Iso-C16:0 CoA  (cytosol)

37. fatty-acid--CoA ligase (Iso-C17:0), EC 6.2.1.3
   ATP + CoA + fa11 → PPi + AMP + Iso-C17:0 CoA  (cytosol)

38. acyl coa transferase (c18:1(c9)), EC 6.2.1.3
   ATP + CoA + Oleate → PPi + H+ + AMP + cis-octadec-9-enoyl-coa  (cytosol)
   MetaNetX MNXR122919

39. RXN-9548, EC 3.1.2.14
   H2O + Stearoyl-[acyl-carrier protein] → H+ + ACP + ocdca  (cytosol)